# Cardiolipin Biosynthesis CL(22:5(4Z,7Z,10Z,13Z,16Z)/20:4(5Z,8Z,11Z,14Z)/20:5(5Z,8Z,11Z,14Z,17Z)/20:2(11Z,14Z)) (SMP0336879)

Organism: Mus musculus
Category: Metabolite Pathway / Metabolic

## Description
Cardiolipin (CL) is an important component of the inner mitochondrial membrane where it constitutes about 20% of the total lipid composition. It is essential for the optimal function of numerous enzymes that are involved in mitochondrial energy metabolism (Wikipedia). Cardiolipin biosynthesis occurs mainly in the mitochondria, but there also exists an alternative synthesis route for CDP-diacylglycerol that takes place in the endoplasmic reticulum. This second route may supplement this pathway. All membrane-localized enzymes are coloured dark green in the image. First, dihydroxyacetone phosphate (or glycerone phosphate) from glycolysis is used by the cytosolic enzyme glycerol-3-phosphate dehydrogenase [NAD(+)] to synthesize sn-glycerol 3-phosphate. Second, the mitochondrial outer membrane enzyme glycerol-3-phosphate acyltransferase esterifies an acyl-group to the sn-1 position of sn-glycerol 3-phosphate to form 1-acyl-sn-glycerol 3-phosphate (lysophosphatidic acid or LPA). Third, the enzyme 1-acyl-sn-glycerol-3-phosphate acyltransferase converts LPA into phosphatidic acid (PA or 1,2-diacyl-sn-glycerol 3-phosphate) by esterifying an acyl-group to the sn-2 position of the glycerol backbone. PA is then transferred to the inner mitochondrial membrane to continue cardiolipin synthesis. Fourth, magnesium-dependent phosphatidate cytidylyltransferase catalyzes the conversion of PA into CDP-diacylglycerol. Fifth, CDP-diacylglycerol--glycerol-3-phosphate 3-phosphatidyltransferase synthesizes phosphatidylglycerophosphate (PGP). Sixth, phosphatidylglycerophosphatase and protein-tyrosine phosphatase dephosphorylates PGP to form phosphatidylglycerol (PG). Last, cardiolipin synthase catalyzes the synthesis of cardiolipin by transferring a phosphatidyl group from a second CDP-diacylglycerol to PG. It requires a divalent metal cation cofactor.

## References
PMID 3027100, PMID 3755721, PMID 3015943, PMID 1721057, PMID 16682971, PMID 16141072